AGORA2 Streptococcus parauberis NCFD 2020: Glycine, serine, alanine, and threonine metabolism
Organism: Streptococcus parauberis NCFD 2020
12 reactions and 13 genes.

reaction | equation | compartment | EC | gene rule | PMID
ASPKi: aspartate kinase, irreversible | L-aspartate + ATP -> 4-Phospho-L-aspartate + ADP | cytosol | - | 873447.3.1596.peg | -
ASAD: aspartate-semialdehyde dehydrogenase | L-Aspartate 4-semialdehyde + Nicotinamide adenine dinucleotide phosphate + hydrogenphosphate <-> 4-Phospho-L-aspartate + proton + Nicotinamide adenine dinucleotide phosphate - reduced | cytosol | 1.2.1.11 | 873447.3.598_2.peg | -
CHOLD: choline dehydrogenase | Choline + Nicotinamide adenine dinucleotide -> betaine aldehyde + proton + Nicotinamide adenine dinucleotide - reduced | cytosol | 1.1.1.-, 1.1.1.1 | adhE [SPB_RS09640] or SPB_RS03820 or SPB_RS09190 | -
GCCb: glycine cleavage complex | S-Aminomethyldihydrolipoylprotein + 5,6,7,8-Tetrahydrofolate -> Dihydrolipolprotein + 5,10-Methylenetetrahydrofolate + Ammonium | cytosol | 2.1.2.10 | purN [SPB_RS09715] or purN [WP_003105937.1] | -
GHMT2r: Glycine Hydroxymethyltransferase, Reversible | L-serine + 5,6,7,8-Tetrahydrofolate <-> Glycine + Water + 5,10-Methylenetetrahydrofolate | cytosol | 2.1.2.1 | 873447.3.511.peg | -
HSDx: homoserine dehydrogenase (NADH) | L-homoserine + Nicotinamide adenine dinucleotide <-> L-Aspartate 4-semialdehyde + proton + Nicotinamide adenine dinucleotide - reduced | cytosol | 1.1.1.3 | 873447.3.449.peg | -
HSDy: homoserine dehydrogenase (NADPH) | L-homoserine + Nicotinamide adenine dinucleotide phosphate <-> L-Aspartate 4-semialdehyde + proton + Nicotinamide adenine dinucleotide phosphate - reduced | cytosol | 1.1.1.3 | 873447.3.449.peg | -
HSK: homoserine kinase | ATP + L-homoserine -> ADP + proton + O-phosphonato-L-homoserine(2-) | cytosol | 2.7.1.39 | 873447.3.450_6.peg | -
THRS: Threonine Synthase | Water + O-phosphonato-L-homoserine(2-) -> hydrogenphosphate + L-threonine | cytosol | 4.2.3.1 | 873447.3.1919.peg | -
PGCDr: 3-Phospho-D-glycerateNAD+ 2-oxidoreductase | 3-Phospho-D-glycerate + Nicotinamide adenine dinucleotide <-> 3-phosphonatooxypyruvate(3-) + proton + Nicotinamide adenine dinucleotide - reduced | cytosol | 1.1.1.95 | 873447.3.1463.peg | -
PSERT: Phosphoserine Transaminase | 3-phosphonatooxypyruvate(3-) + L-glutamate -> 2-Oxoglutarate + O-Phospho-L-serine | cytosol | 2.6.1.52 | 873447.3.1465_2.peg | -
PSP_L: Phosphoserine Phosphatase (L-Serine) | Water + O-Phospho-L-serine -> hydrogenphosphate + L-serine | cytosol | 3.1.3.3 | 873447.3.205_4.peg | -